D-Glutamine and D-glutamate metabolism in Thiomicrospira crunogena (strain XCL-2)
Subsystem of Path2Models BMID000000140611, a genome-scale metabolic model of Thiomicrospira crunogena (strain XCL-2). It holds 6 reactions and 17 genes.
The model assigns no subsystems; reactions are grouped by the KEGG pathway of their KEGG reaction, so a group may be only a fragment of its pathway. Arrows are two-way because the pipeline did not curate directions.

1. UDP-N-acetylmuramoyl-L-alanine:D-glutamate ligase(ADP-forming) (MNXR5205_i), EC 6.3.2.9
   H(+) + ADP + phosphate + UDP-N-acetylmuramoyl-L-alanyl-D-glutamate(4-) <=> UDP-N-acetylmuramoyl-L-alaninate(3-) + ATP + D-glutamate  (intracellular)
   Genes: Tcr_0566 or MetaCyc_GHE8_576_MONOMER
   KEGG R02783

2. glutamate racemase (MNXR31606_i), EC 5.1.1.3
   L-glutamate <=> D-glutamate  (intracellular)
   KEGG R00260

3. UDP-N-acetylmuramate:L-alanine ligase (ADP-forming) (MNXR55986_i), EC 6.3.2.8
   H(+) + UDP-N-acetylmuramoyl-L-alaninate(3-) + ADP + phosphate <=> ATP + L-alanine zwitterion + UDP-N-acetyl-alpha-D-muramate  (intracellular)
   Genes: Tcr_0584 or MetaCyc_GHE8_594_MONOMER
   KEGG R03193

4. L-Glutamine amidohydrolase (MNXR32746_i), EC 1.4.1.13, 1.4.7.1, 3.5.1.2, 3.5.1.38, 4.3.3.6, 6.3.5.4, 6.3.5.5
   H2O + L-glutamine zwitterion <=> NH4(+) + L-glutamate  (intracellular)
   Genes: Tcr_0536 or Tcr_1347 or Tcr_1798 or MetaCyc_GHE8_605_MONOMER or MetaCyc_GHE8_897_MONOMER or MetaCyc_GHE8_898_MONOMER or MetaCyc_GHE8_1377_MONOMER or MetaCyc_GHE8_2013_MONOMER or MetaCyc_GHE8_2014_MONOMER
   KEGG R00256

5. L-Glutamate:NADP+ oxidoreductase (deaminating) (MNXR33333_i), EC 1.4.1.13, 1.4.1.2, 1.4.1.3, 1.4.1.4
   H2O + NADP(+) + L-glutamate <=> H(+) + NH4(+) + 2-oxoglutarate + NADPH  (intracellular)
   Genes: Tcr_1836 or Tcr_1755 or Tcr_1957 or Tcr_1958 or MetaCyc_GHE8_2013_MONOMER or MetaCyc_GHE8_2014_MONOMER
   KEGG R00248

6. L-glutamate:NAD+ oxidoreductase (deaminating) (MNXR32818_i), EC 1.4.1.2, 1.4.1.3, 1.4.1.4
   H2O + NAD(+) + L-glutamate <=> H(+) + NADH(2-) + NH4(+) + 2-oxoglutarate  (intracellular)
   Genes: Tcr_1836 or Tcr_1755 or Tcr_1957 or Tcr_1958
   KEGG R00243

Genes: Tcr_1836, Tcr_1755, Tcr_1957, Tcr_1958, MetaCyc_GHE8_2013_MONOMER, MetaCyc_GHE8_2014_MONOMER, Tcr_0584, MetaCyc_GHE8_594_MONOMER, Tcr_0566, MetaCyc_GHE8_576_MONOMER, Tcr_0536, Tcr_1347, Tcr_1798, MetaCyc_GHE8_605_MONOMER, MetaCyc_GHE8_897_MONOMER, MetaCyc_GHE8_898_MONOMER, MetaCyc_GHE8_1377_MONOMER